Shewanella_oneidensis_MR-1_SEED_model (yw595/SEED): Lipopolysaccharide biosynthesis
Organism: Shewanella oneidensis
12 reactions and 11 genes.
The model file names no subsystems; reactions are grouped by the subsystem or pathway that their identifiers have in BiGG, VMH, KEGG or MetaCyc, so a group may be only a fragment of its pathway.

1. 2-Dehydro-3-deoxy-D-octonate-8-phosphate (rxn02331), EC 4.1.2.16
   H2O + Phosphoenolpyruvate + D-Arabinose5-phosphate => Phosphate + H+ + 3-Deoxy-D-manno-octulosonate8-phosphate  (cytosol)
   Genes: peg.3440

2. 3-Deoxy-D-manno-octulosonate-8-phosphate 8-phosphohydrolase (rxn02404), EC 3.1.3.45
   H2O + 3-Deoxy-D-manno-octulosonate8-phosphate => Phosphate + H+ + KDO  (cytosol)
   Genes: peg.3558

3. CTP:3-deoxy-D-manno-octulosonate cytidylyltransferase (rxn02405), EC 2.7.7.38
   CTP + KDO => PPi + CMP-KDO  (cytosol)
   Genes: peg.2209

4. sedoheptulose 7-phosphate isomerase (rxn03917), EC 5.-.-.-
   Sedoheptulose7-phosphate <=> D-Glycero-D-manno-heptose7-phosphate  (cytosol)
   Genes: peg.271

5. D-glycero-D-manno-heptose 7-phosphate kinase (rxn03918), EC 2.7.-.-
   ATP + D-Glycero-D-manno-heptose7-phosphate => ADP + D-Glycero-D-manno-heptose1-7-bisphosphate  (cytosol)
   Genes: peg.3367

6. D-glycero-D-manno-heptose 1,7-bisphosphate phosphatase (rxn03919), EC 3.1.-.-
   H2O + D-Glycero-D-manno-heptose1-7-bisphosphate => Phosphate + H+ + D-Glycero-D-manno-heptose1-phosphate  (cytosol)
   Genes: peg.2554

7. D-glycero-D-manno-hepose 1-phosphate adenyltransferase (rxn03916), EC 2.7.-.-
   ATP + D-Glycero-D-manno-heptose1-phosphate => PPi + ADP-D-glycero-D-manno-heptose  (cytosol)
   Genes: peg.3367

8. (R)-3-Hydroxytetradecanoly-[acyl-carrier-protein]:UDP-N-acetyl- (rxn06729), EC 2.3.1.129
   UDP-N-acetylglucosamine + HMA <=> UDP-3-O-(beta-hydroxymyristoyl)-N-acetylglucosamine + ACP  (cytosol)
   Genes: peg.1477

9. UDP-3-O-acetylglucosamine deacetylase (rxn03146), EC 3.5.1.-
   H2O + UDP-3-O-(beta-hydroxymyristoyl)-N-acetylglucosamine => Acetate + UDP-3-O-(beta-hydroxymyristoyl)-D-glucosamine  (cytosol)
   Genes: peg.3773

10. UDP-3-O-(3-hydroxymyristoyl)glucosamine acyltransferase (rxn06723), EC 2.3.1.-
   UDP-3-O-(beta-hydroxymyristoyl)-D-glucosamine + HMA => H+ + UDP-2,3-bis(3-hydroxytetradecanoyl)glucosamine + ACP  (cytosol)
   Genes: peg.1475

11. UDP-2,3-bis(3-hydroxytetradecanoyl)-beta-D-glucosamine:2,3-bis-(3- (rxn03159), EC 2.4.1.182
   UDP-2,3-bis(3-hydroxytetradecanoyl)glucosamine + Lipid X => UDP + Lipid A disaccharide  (cytosol)
   Genes: peg.1478

12. UDP-2,3-bis(3-hydroxytetradecanoyl)glucosamine diphosphatase (rxn03130), EC 3.6.1.-
   H2O + UDP-2,3-bis(3-hydroxytetradecanoyl)glucosamine => UMP + Lipid X  (cytosol)
   Genes: peg.1603